Ascorbate and aldarate metabolism in Escherichia coli 99 0816
Subsystem of AGORA2 Escherichia coli 99 0816, a genome-scale metabolic model of Escherichia coli 99 0816, version 2.01. It holds 8 reactions and 12 genes.

- 2-Dehydro-3-deoxy-L-pentonate => 2,5-Dioxopentanoate + H2O in the cytosol. 2-Dehydro-3-deoxy-L-arabinonate hydro-lyase (EC 4.2.1.43), encoded by BC70_RS23505 or WP_000048190.1 or WP_000169624.1 or BC70_RS11945.
- L-ascorbate-6-phosphate + H2O => 3-keto-L-gulonate-6-phosphate + H+ in the cytosol. L-ascorbate 6-phosphate lactonase (EC 3.1.1.-), encoded by BC70_RS18335.
- D-Galactarate => 5-Dehydro-4-deoxy-D-glucarate + H2O in the cytosol. galactarate dehydratase (EC 4.2.1.42), encoded by BC70_RS06575 or (BC70_RS03190 or WP_001226597.1).
- 5-Dehydro-4-deoxy-D-glucarate => 2-Hydroxy-3-oxopropanoate + Pyruvate in the cytosol. 5-dehydro-4-deoxyglucarate aldolase (EC 4.1.2.20), encoded by BC70_RS06585.
- 2-Hydroxy-3-oxopropanoate + Pyruvate <=> 2-Dehydro-3-deoxy-D-glucarate in the cytosol. 2-dehydro-3-deoxyglucarate aldolase (EC 4.1.2.20), encoded by BC70_RS06585.
- D-glucarate(2-) => 5-Dehydro-4-deoxy-D-glucarate + H2O in the cytosol. glucarate dehydratase (EC 4.2.1.40), encoded by BC70_RS07955 or WP_000098255.1.
- D-glucarate(2-) => 2-Dehydro-3-deoxy-D-glucarate + H2O in the cytosol. D-glucarate hydro-lyase (EC 4.2.1.40), encoded by WP_000098255.1 or BC70_RS07955.
- L-gulono-1,4-lactone + H2O <=> L-gulonate + H+ in the cytosol. L-Gulono-1,4-lactone lactonohydrolase, encoded by WP_000635546.1.

Genes: BC70_RS23505, WP_000048190.1, WP_000169624.1, BC70_RS11945, BC70_RS06585, BC70_RS18335, BC70_RS06575, BC70_RS03190, WP_001226597.1, BC70_RS07955, WP_000098255.1, WP_000635546.1